Biotin metabolism in Lactiplantibacillus plantarum WCFS1
Subsystem of LPL_RA4 (Devlin-Moyer/macaw), a genome-scale metabolic model of Lactiplantibacillus plantarum WCFS1. It holds 9 reactions and 21 genes.

1. biotin:CoA ligase (AMP-forming);, EC 6.2.1.11, 6.3.4.9, 6.3.4.10, 6.3.4.11
   ATP + Biotin ⇌ Diphosphate + Biotinyl-5'-AMP  (system)
   Genes: lp_0854 or lp_0337

2. malonyl-[acyl-carrier protein]-methyl-ester:malonyl-[acyl-carrier protein]  C-acyltransferase, EC 2.3.1.41, 2.3.1.179
   Malonyl-[acyl-carrier protein] + Malonyl-[acp] methyl ester ⇌ CO2 + Acyl-carrier protein + 3-Ketoglutaryl-[acp] methyl ester  (system)
   Genes: lp_1675

3. glutaryl-[acp]-methyl-ester:malonyl-[acyl-carrier protein] C-acyltransferase (decarboxylating), EC 2.3.1.41, 2.3.1.179
   Malonyl-[acyl-carrier protein] + Glutaryl-[acp] methyl ester ⇌ CO2 + Acyl-carrier protein + 3-Ketopimeloyl-[acp] methyl ester  (system)
   Genes: lp_1675

4. 3-hydroxypimeloyl-[acp]-methyl-ester:NADP+ oxidoreductase, EC 1.1.1.100
   NADPH + H+ + 3-Ketopimeloyl-[acp] methyl ester ⇌ NADP+ + 3-Hydroxypimeloyl-[acp] methyl ester  (system)
   Genes: lp_1674 or lp_3033 or lp_3500 or lp_2764 or lp_3045 or lp_3096 or lp_0159 or lp_3026 or lp_2851 or lp_3110 or lp_0060 or lp_2089 or lp_0364 or lp_1668 or lp_2568

5. 3-hydroxypimeloyl-[acp]-methyl-ester hydro-lyase, EC 4.2.1.59
   3-Hydroxypimeloyl-[acp] methyl ester → H2O + Enoylpimeloyl-[acp] methyl ester  (system)
   Genes: lp_1670 or lp_1677

6. pimelyl-[acyl-carrier protein]-methyl-ester:NADP+ oxidoreductase, EC 1.3.1.10
   NADPH + H+ + Enoylpimeloyl-[acp] methyl ester ⇌ NADP+ + Pimeloyl-[acyl-carrier protein] methyl ester  (system)
   Genes: lp_1681

7. 3-hydroxyglutaryl-[acp]-methyl-ester:NADP+ oxidoreductase, EC 1.1.1.100
   NADPH + H+ + 3-Ketoglutaryl-[acp] methyl ester ⇌ NADP+ + 3-Hydroxyglutaryl-[acp] methyl ester  (system)
   Genes: lp_1674 or lp_3033 or lp_3500 or lp_2764 or lp_3045 or lp_3096 or lp_0159 or lp_3026 or lp_2851 or lp_3110 or lp_0060 or lp_2089 or lp_0364 or lp_1668 or lp_2568

8. 3-hydroxyglutaryl-[acp]-methyl-ester hydro-lyase, EC 4.2.1.59
   3-Hydroxyglutaryl-[acp] methyl ester ⇌ H2O + Enoylglutaryl-[acp] methyl ester  (system)
   Genes: lp_1670 or lp_1677

9. glutaryl-[acp]-methyl-ester:NADP+ oxidoreductase, EC 1.3.1.10
   NADPH + H+ + Enoylglutaryl-[acp] methyl ester ⇌ NADP+ + Glutaryl-[acp] methyl ester  (system)
   Genes: lp_1681